KBase model GCF_000341345.1: Citrate cycle (TCA cycle)
Organism: Corynebacterium halotolerans YIM 70093 = DSM 44683
11 reactions and 8 genes.
The model file names no subsystems; reactions are grouped by the subsystem or pathway that their identifiers have in BiGG, VMH, KEGG or MetaCyc, so a group may be only a fragment of its pathway.

1. (S)-malate:NAD+ oxidoreductase, EC 1.1.1.299, 1.1.1.37
   NAD + L-Malate <-> NADH + Oxaloacetate + H+  (cytosol)
   Genes: A605_RS11145
   KEGG R00342

2. acetyl-CoA:oxaloacetate C-acetyltransferase (thioester-hydrolysing), EC 2.3.3.1, 2.3.3.16, 2.3.3.3
   H2O + Acetyl-CoA + Oxaloacetate -> CoA + H+ + Citrate  (cytosol)
   Genes: A605_RS04160
   KEGG R00351

3. citrate hydro-lyase (cis-aconitate-forming), EC 4.2.1.3, 4.2.1.4
   Citrate <-> H2O + cis-Aconitate  (cytosol)
   Genes: A605_RS07620
   KEGG R01325

4. isocitrate hydro-lyase (cis-aconitate-forming), EC 4.2.1.3
   Isocitrate <-> H2O + cis-Aconitate  (cytosol)
   Genes: A605_RS07620
   KEGG R01900

5. Succinate:CoA ligase (ADP-forming), EC 6.2.1.5
   ATP + CoA + Succinate <-> ADP + Phosphate + Succinyl-CoA  (cytosol)
   Genes: A605_RS05845 and A605_RS05850
   KEGG R00405

6. succinyl-CoA:enzyme N6-(dihydrolipoyl)lysine S-succinyltransferase, EC 2.3.1.61
   Succinyl-CoA + Dihydrolipoamide <-> CoA + S-Succinyldihydrolipoamide  (cytosol)
   Genes: A605_RS05775
   KEGG R02570

7. 3-Carboxy-1-hydroxypropyl-ThPP:lipoamde, EC 1.2.4.2
   Lipoamide + 3-Carboxy-1-hydroxypropyl-ThPP <-> TPP + S-Succinyldihydrolipoamide  (cytosol)
   Genes: A605_RS05775
   KEGG R03316

8. 2-Oxoglutarate:Thiamin diphosphate 2-oxidoreductase(decarboxylating, EC 1.2.4.2
   2-Oxoglutarate + TPP + H+ -> CO2 + 3-Carboxy-1-hydroxypropyl-ThPP  (cytosol)
   Genes: A605_RS05775
   KEGG R00621

9. (S)-malate hydro-lyase (fumarate-forming), EC 4.2.1.2
   L-Malate <-> H2O + Fumarate  (cytosol)
   Genes: A605_RS05085
   KEGG R01082

10. Isocitrate:NADP+ oxidoreductase (decarboxylating), EC 1.1.1.42
   NADP + Isocitrate <-> NADPH + H+ + Oxalosuccinate  (cytosol)
   Genes: A605_RS03170
   KEGG R01899

11. oxalosuccinate carboxy-lyase (2-oxoglutarate-forming), EC 1.1.1.42, 4.1.1.-
   H+ + Oxalosuccinate -> CO2 + 2-Oxoglutarate  (cytosol)
   Genes: A605_RS03170
   KEGG R00268

Genes: A605_RS03170, A605_RS05775, A605_RS11145, A605_RS05845, A605_RS05850, A605_RS05085, A605_RS07620, A605_RS04160